AGORA2 Staphylococcus epidermidis VCU028: Biotin metabolism
Organism: Staphylococcus epidermidis VCU028
10 reactions and 12 genes.

1. 8-amino-7-oxononanoate synthase, EC 2.3.1.47
   L-alanine + H+ + Pimeloyl-CoA <=> 8-Amino-7-oxononanoate + CO2 + CoA  (cytosol)

2. adenosylmethionine-8-amino-7-oxononanoate transaminase, EC 2.6.1.62
   8-Amino-7-oxononanoate + S-Adenosyl-L-methionine <=> S-Adenosyl-4-methylthio-2-oxobutanoate + 7,8-Diaminononanoate  (cytosol)
   Genes: 904317.3.2339.peg

3. dethiobiotin synthase, EC 6.3.3.3
   ATP + CO2 + 7,8-Diaminononanoate => ADP + Dethiobiotin + 3 H+ + phosphate  (cytosol)
   Genes: 904317.3.2340.peg

4. Biotin synthase, EC 2.8.1.6
   S-Adenosyl-L-methionine + Dethiobiotin + Sulfur => Biotin + 5-Deoxyadenosine + H+ + L-methionine  (cytosol)
   Genes: 904317.3.2290.peg

5. Biotin-amide amidohydrolase
   Biotin amide + H2O <=> Biotin + Ammonium  (cytosol)
   Genes: SEVCU028_RS04690 or WP_002468249.1 or SEVCU028_RS04340 or SEVCU028_RS00160

6. Biotin-[Acetyl Coenzyme A-Carboxylase] Ligase, EC 6.2.1.11, 6.3.4.10, 6.3.4.11, 6.3.4.15, 6.3.4.9
   ATP + Biotin + H+ => Biotinyl-5-AMP + Diphosphate  (cytosol)
   Genes: SEVCU028_RS09895

7. biotin-[acetyl-CoA-carboxylase] ligase, irreversible, EC 6.2.1.11, 6.3.4.9, 6.3.4.10, 6.3.4.11, 6.3.4.15
   Biotinyl-5-AMP + Diphosphate => ATP + Biotin + H+  (cytosol)
   Genes: SEVCU028_RS09895

8. Holocarboxylase Synthestase (Biotin Protein Ligase)
   Apocarboxylase (Lys residue) + Biotinyl-5-AMP => AMP + Holocarboxylase (biotin covalent bound to Lys residue of apoC) + H+  (cytosol)
   Genes: SEVCU028_RS09895

9. biotin-carboxyl-carrier-protein:carbon-dioxide ligase (ADP-forming)
   Holocarboxylase (biotin covalent bound to Lys residue of apoC) + ATP + Bicarbonate => ADP + Carboxybiotin-carboxyl-carrier protein + H+ + phosphate  (cytosol)
   Genes: (SEVCU028_RS10275 and SEVCU028_RS10270 and SEVCU028_RS10555 and unknown gene) or WP_001831674.1

10. Biotinidase (Biotin), EC 3.5.1.12
   Biocytin + H2O => Biotin + L-lysine  (cytosol)
   Genes: SEVCU028_RS04690 or SEVCU028_RS04340 or WP_002468249.1 or SEVCU028_RS00160

Genes: 904317.3.2339.peg, SEVCU028_RS04690, WP_002468249.1, SEVCU028_RS04340, SEVCU028_RS00160, SEVCU028_RS09895, SEVCU028_RS10275, SEVCU028_RS10270, SEVCU028_RS10555, WP_001831674.1, 904317.3.2290.peg, 904317.3.2340.peg